Cardiolipin Biosynthesis CL(i-12:0/i-12:0/i-15:0/i-24:0) (SMP0051241, PW052149)

Organism: Homo sapiens
Category: Metabolite Pathway / Disease

Reactions:
1. NADH + Dihydroxyacetone phosphate + Hydrogen Ion => NAD + Glycerol 3-phosphate; enzyme: Glycerol-3-phosphate dehydrogenase [NAD(+)], cytoplasmic (GPD1)
2. Isododecanoyl-CoA + Glycerol 3-phosphate => Coenzyme A + LPA(i-12:0/0:0); enzyme: Glycerol-3-phosphate acyltransferase 1, mitochondrial (GPAM)
3. LPA(i-12:0/0:0) + Isododecanoyl-CoA => Coenzyme A + PA(i-12:0/i-12:0); enzyme: 1-acyl-sn-glycerol-3-phosphate acyltransferase epsilon (AGPAT5)
4. PA(i-12:0/i-12:0) + Cytidine triphosphate => Pyrophosphate + CDP-DG(i-12:0/i-12:0); enzyme: Phosphatidate cytidylyltransferase 2 (CDS2); EC 2.7.7.41
5. CDP-DG(i-12:0/i-12:0) + Glycerol 3-phosphate => Cytidine monophosphate + PGP(i-12:0/i-12:0); enzyme: CDP-diacylglycerol--glycerol-3-phosphate 3-phosphatidyltransferase, mitochondrial (PGS1); EC 2.7.8.5
6. Water + PGP(i-12:0/i-12:0) => PG(i-12:0/i-12:0) + Phosphate; enzyme: Phosphatidylglycerophosphatase and protein-tyrosine phosphatase 1 (PTPMT1)
7. PG(i-12:0/i-12:0) + CDP-DG(i-15:0/i-24:0) => Cytidine monophosphate + CL(i-12:0/i-12:0/i-15:0/i-24:0); enzyme: Cardiolipin synthase (CRLS1)

Linked pathways:
Glycolysis via Dihydroxyacetone phosphate

Proteins:
Phosphatidate cytidylyltransferase 2 (CDS2, O95674); Cardiolipin synthase (CRLS1, Q9UJA2); CDP-diacylglycerol--glycerol-3-phosphate 3-phosphatidyltransferase, mitochondrial (PGS1, Q32NB8); Glycerol-3-phosphate acyltransferase 1, mitochondrial (GPAM, Q9HCL2); Glycerol-3-phosphate dehydrogenase [NAD(+)], cytoplasmic (GPD1, P21695); Phosphatidylglycerophosphatase and protein-tyrosine phosphatase 1 (PTPMT1, Q8WUK0); 1-acyl-sn-glycerol-3-phosphate acyltransferase epsilon (AGPAT5, Q9NUQ2)

Metabolites:
CDP-DG(i-12:0/i-12:0); CDP-DG(i-15:0/i-24:0); CL(i-12:0/i-12:0/i-15:0/i-24:0); Coenzyme A; Cytidine monophosphate; Cytidine triphosphate; Dihydroxyacetone phosphate; Glycerol 3-phosphate; Hydrogen Ion; Isododecanoyl-CoA; LPA(i-12:0/0:0); NAD; NADH; PA(i-12:0/i-12:0); PG(i-12:0/i-12:0); PGP(i-12:0/i-12:0); Phosphate; Pyrophosphate; Water

Summary:
Cardiolipin (CL) is an important component of the inner mitochondrial membrane where it constitutes about 20% of the total lipid composition. It is essential for the optimal function of numerous enzymes that are involved in mitochondrial energy metabolism. (Wikipedia) Cardiolipin biosynthesis occurs mainly in the mitochondria, but there also exists an alternative synthesis route for CDP-diacylglycerol that takes place in the endoplasmic reticulum. This second route may supplement this pathway. All membrane-localized enzymes are coloured dark green in the image. First, dihydroxyacetone phosphate (or glycerone phosphate) from glycolysis is used by the cytosolic enzyme glycerol-3-phosphate dehydrogenase [NAD(+)] to synthesize sn-glycerol 3-phosphate. Second, the mitochondrial outer membrane enzyme glycerol-3-phosphate acyltransferase esterifies an acyl-group to the sn-1 position of sn-glycerol 3-phosphate to form 1-acyl-sn-glycerol 3-phosphate (lysophosphatidic acid or LPA). Third, the enzyme 1-acyl-sn-glycerol-3-phosphate acyltransferase converts LPA into phosphatidic acid (PA or 1,2-diacyl-sn-glycerol 3-phosphate) by esterifying an acyl-group to the sn-2 position of the glycerol backbone. PA is then transferred to the inner mitochondrial membrane to continue cardiolipin synthesis. Fourth, magnesium-dependent phosphatidate cytidylyltransferase catalyzes the conversion of PA into CDP-diacylglycerol. Fifth, CDP-diacylglycerol--glycerol-3-phosphate 3-phosphatidyltransferase synthesizes phosphatidylglycerophosphate (PGP). Sixth, phosphatidylglycerophosphatase and protein-tyrosine phosphatase dephosphorylates PGP to form phosphatidylglycerol (PG). Last, cardiolipin synthase catalyzes the synthesis of cardiolipin by transferring a phosphatidyl group from a second CDP-diacylglycerol to PG. It requires a divalent metal cation cofactor. Newly synthesized cardiolipins undergo remodeling, a process carried out by the enzyme tafazzin. A mutated tafazzin gene disrupts this post-synthetic remodeling and causes Barth syndrome (BTHS), an X-linked human disease (PMID: 16973164). BTHS patients seem to lack acyl specificity and consequently, many potential cardiolipin species can exist (PMID: 16226238).

References:
PMID 16678169, PMID 21173190, PMID 22409430, PMID 18238778, PMID 16460752, PMID 24549054, PMID 7772607, PMID 14702039, PMID 17974005